Alanine and Aspartate Metabolism in an organism or community that the file does not name
Subsystem of 598 (SBRG/Pseudomonas_putida_GEMs), a genome-scale metabolic model of an organism or community that the file does not name. It holds 10 reactions and 13 genes.
The model file names no subsystems; reactions are grouped by the subsystem or pathway that their identifiers have in BiGG, VMH, KEGG or MetaCyc, so a group may be only a fragment of its pathway.

1. alanine racemase (ALAR), EC 5.1.1.1
   L-Alanine <-> D-Alanine  (cytosol)
   Genes: 12633_03254 or 12633_05387

2. D Amino acid dehydrogenase (DAAD), EC 1.4.99.1
   D-Alanine + FAD + H2O -> FADH2 + Ammonium + Pyruvate  (cytosol)
   Genes: PP_5270

3. L alanine transaminase (ALATA_L), EC 2.6.1.2
   2-Oxoglutarate + L-Alanine <-> L-Glutamate + Pyruvate  (cytosol)
   Genes: 12633_01431 or 12633_00874

4. aspartate transaminase (ASPTA), EC 2.6.1.1
   2-Oxoglutarate + L-Aspartate <-> L-Glutamate + Oxaloacetate  (cytosol)
   Genes: PP_1972

5. L asparaginase (ASNNpp), EC 3.5.1.1
   L-Asparagine + H2O -> L-Aspartate + Ammonium  (compartment p)
   Genes: PP_2453

6. Aspartate racemase (ASPR), EC 5.1.1.13
   D-Aspartate -> L-Aspartate  (cytosol)
   Genes: CD630_22540

7. asparagine synthase glutamine hydrolysing (ASNS1), EC 6.3.5.4
   L-Aspartate + ATP + L-Glutamine + H2O -> AMP + L-Asparagine + L-Glutamate + H+ + Diphosphate  (cytosol)
   Genes: PP_1750

8. L asparaginase (ASNN), EC 3.5.1.1
   L-Asparagine + H2O -> L-Aspartate + Ammonium  (cytosol)
   Genes: 12633_00539 or 12633_04266

9. L aspartate oxidase (ASPO1), EC 1.4.3.16
   L-Aspartate + H2O + O2 -> Hydrogen peroxide + Ammonium + Oxaloacetate  (cytosol)
   Genes: PP_1426

10. L aspartase (ASPT), EC 4.3.1.1
   L-Aspartate -> Fumarate + Ammonium  (cytosol)
   Genes: 12633_05452

Genes: 12633_03254, 12633_05387, 12633_01431, 12633_00874, 12633_00539, 12633_04266, PP_2453, PP_1750, PP_1426, 12633_05452, PP_1972, PP_5270, CD630_22540